Saccharomyces cerevisiae-M-839.6428285154482 (SandraCastilloPriego/CarveFungi): Valine, leucine and isoleucine degradation
Organism: Saccharomyces cerevisiae
6 reactions and 2 genes.
The model file names no subsystems; reactions are grouped by the subsystem or pathway that their identifiers have in BiGG, VMH, KEGG or MetaCyc, so a group may be only a fragment of its pathway.

1. L-Isoleucine:2-oxoglutarate aminotransferase (2.6.1.42)
   (S)-3-methyl-2-oxopentanoate + L-glutamate <=> 2-oxoglutarate + L-isoleucine zwitterion  (cytosol)
   Genes: NP_012682.1

2. L-Leucine:2-oxoglutarate aminotransferase (2.6.1.6|2.6.1.42|2.6.1.67)
   4-methyl-2-oxopentanoate + L-glutamate <=> 2-oxoglutarate + L-leucine zwitterion  (cytosol)
   Genes: NP_012682.1

3. L-Isoleucine:2-oxoglutarate aminotransferase (2.6.1.42)
   (S)-3-methyl-2-oxopentanoate + L-glutamate <=> 2-oxoglutarate + L-isoleucine zwitterion  (mitochondrion)
   Genes: NP_012078.3

4. L-Leucine:2-oxoglutarate aminotransferase (2.6.1.6|2.6.1.42|2.6.1.67)
   4-methyl-2-oxopentanoate + L-glutamate <=> 2-oxoglutarate + L-leucine zwitterion  (mitochondrion)
   Genes: NP_012078.3

5. L-Valine:2-oxoglutarate aminotransferase (2.6.1.6|2.6.1.42)
   3-methyl-2-oxobutanoate + L-glutamate => 2-oxoglutarate + L-valine zwitterion  (cytosol)
   Genes: NP_012682.1

6. L-Valine:2-oxoglutarate aminotransferase (2.6.1.6|2.6.1.42)
   3-methyl-2-oxobutanoate + L-glutamate => 2-oxoglutarate + L-valine zwitterion  (mitochondrion)
   Genes: NP_012078.3